bin38.mdl (vicru93/Community-scale-metabolic-modelling-in-AD): Nicotinate and nicotinamide metabolism
Organism: an organism or community that the file does not name
13 reactions and 37 genes.
The model file names no subsystems; reactions are grouped by the subsystem or pathway that their identifiers have in BiGG, VMH, KEGG or MetaCyc, so a group may be only a fragment of its pathway.

1. Deamido-NAD+:L-glutamine amido-ligase (AMP-forming) (rxn00190_c0), EC 6.3.5.1
   H2O + ATP + L-Glutamine + Deamido-NAD -> NAD + PPi + AMP + L-Glutamate + 2 H+  (cytosol)
   Genes: bin38.fa_assembly.RAST.CDS.240

2. Nicotinamide ribonucleotide phosphohydrolase (rxn01670_c0), EC 3.1.3.5
   H2O + Nicotinamide ribonucleotide -> Phosphate + N-Ribosylnicotinamide  (cytosol)
   Genes: (bin38.fa_assembly.RAST.CDS.1104_mRNA and bin38.fa_assembly.RAST.CDS.2935 and bin38.fa_assembly.RAST.CDS.1815 and bin38.fa_assembly.RAST.CDS.2935_mRNA and bin38.fa_assembly.RAST.CDS.1815_mRNA and bin38.fa_assembly.RAST.CDS.1104) or (bin38.fa_assembly.RAST.CDS.116_mRNA and bin38.fa_assembly.RAST.CDS.116)

3. N-Ribosylnicotinamide:orthophosphate ribosyltransferase (rxn01646_c0), EC 2.4.2.1
   Phosphate + N-Ribosylnicotinamide <-> H+ + Nicotinamide + Ribose 1-phosphate  (cytosol)
   Genes: bin38.fa_assembly.RAST.CDS.1631_mRNA and bin38.fa_assembly.RAST.CDS.1631

4. Nicotinate D-ribonucleoside:orthophosphate ribosyltransferase (rxn01647_c0), EC 2.4.2.1
   Phosphate + Nicotinate D-ribonucleoside <-> H+ + Niacin + Ribose 1-phosphate  (cytosol)
   Genes: bin38.fa_assembly.RAST.CDS.1631_mRNA and bin38.fa_assembly.RAST.CDS.1631

5. Nicotinate D-ribonucleotide:diphosphate phosphoribosyltransferase (rxn01265_c0), EC 2.4.2.11
   PRPP + Niacin -> PPi + Nicotinate ribonucleotide  (cytosol)

6. Nicotinate D-ribonucleotide phosphohydrolase (rxn02400_c0), EC 3.1.3.5
   H2O + Nicotinate ribonucleotide -> Phosphate + Nicotinate D-ribonucleoside  (cytosol)
   Genes: (bin38.fa_assembly.RAST.CDS.1104_mRNA and bin38.fa_assembly.RAST.CDS.2935 and bin38.fa_assembly.RAST.CDS.1815 and bin38.fa_assembly.RAST.CDS.2935_mRNA and bin38.fa_assembly.RAST.CDS.1815_mRNA and bin38.fa_assembly.RAST.CDS.1104) or (bin38.fa_assembly.RAST.CDS.116_mRNA and bin38.fa_assembly.RAST.CDS.116)

7. Nicotinamide-D-ribonucleotide amidohydrolase (rxn01669_c0), EC 3.5.1.42
   H2O + Nicotinamide ribonucleotide <-> NH3 + Nicotinate ribonucleotide  (cytosol)
   Genes: bin38.fa_assembly.RAST.CDS.1840_mRNA and bin38.fa_assembly.RAST.CDS.1840

8. NADPH:NAD+ oxidoreductase (B-specific) (rxn00083_c0), EC 1.6.1.3, 1.6.1.2, 1.6.1.1
   NAD + NADPH -> NADH + NADP  (cytosol)
   Genes: bin38.fa_assembly.RAST.CDS.956 and bin38.fa_assembly.RAST.CDS.1181_mRNA and bin38.fa_assembly.RAST.CDS.2248_mRNA and bin38.fa_assembly.RAST.CDS.2247_mRNA and bin38.fa_assembly.RAST.CDS.958 and bin38.fa_assembly.RAST.CDS.957_mRNA and bin38.fa_assembly.RAST.CDS.1183_mRNA and bin38.fa_assembly.RAST.CDS.956_mRNA and bin38.fa_assembly.RAST.CDS.1182_mRNA and bin38.fa_assembly.RAST.CDS.2247 and bin38.fa_assembly.RAST.CDS.2246_mRNA and bin38.fa_assembly.RAST.CDS.2246 and bin38.fa_assembly.RAST.CDS.1182 and bin38.fa_assembly.RAST.CDS.958_mRNA and bin38.fa_assembly.RAST.CDS.957 and bin38.fa_assembly.RAST.CDS.2248 and bin38.fa_assembly.RAST.CDS.1183 and bin38.fa_assembly.RAST.CDS.1181

9. L-aspartate:oxygen oxidoreductase (rxn00338_c0), EC 1.4.3.16
   O2 + L-Aspartate -> H2O2 + H+ + Iminoaspartate  (cytosol)
   Genes: bin38.fa_assembly.RAST.CDS.763_mRNA and bin38.fa_assembly.RAST.CDS.763

10. glycerone phosphate:iminosuccinate alkyltransferase (cyclizing) (rxn02988_c0), EC 2.5.1.72
   Glycerone-phosphate + Iminoaspartate -> 2 H2O + Phosphate + Quinolinate  (cytosol)
   Genes: bin38.fa_assembly.RAST.CDS.335_mRNA and bin38.fa_assembly.RAST.CDS.335

11. Nicotinate-nucleotide:pyrophosphate phosphoribosyltransferase (carboxylating) (rxn02402_c0), EC 2.4.2.19
   H+ + PRPP + Quinolinate -> CO2 + PPi + Nicotinate ribonucleotide  (cytosol)
   Genes: bin38.fa_assembly.RAST.CDS.3081 and bin38.fa_assembly.RAST.CDS.3081_mRNA

12. deamido-NAD+:ammonia ligase (AMP-forming) (rxn00138_c0), EC 6.3.1.5, 6.3.5.1
   ATP + NH3 + Deamido-NAD -> NAD + PPi + AMP + 2 H+  (cytosol)
   Genes: bin38.fa_assembly.RAST.CDS.240

13. ATP:nicotinamide-nucleotide adenylyltransferase (rxn00105_c0), EC 2.7.7.18, 2.7.7.1
   ATP + Nicotinamide ribonucleotide -> NAD + PPi  (cytosol)